SRR9206245.asm1 (Gibbons-Lab/2021_microbiome_course_data): Lipids
Organism: an organism or community that the file does not name
6 reactions and 8 genes.
The model file names no subsystems; reactions are grouped by the subsystem or pathway that their identifiers have in BiGG, VMH, KEGG or MetaCyc, so a group may be only a fragment of its pathway.

1. Acyl CoA dehydrogenase  decanoyl CoA, EC 1.3.99.3
   Decanoyl CoA + NAD+ ⇌ Trans-Dec-2-enoyl-CoA + H+ + NADH  (cytosol)
   Genes: k141_104_50

2. Acyl CoA dehydrogenase  dodecanoyl CoA
   Dodecanoyl CoA n C120CoA + NAD+ ⇌ H+ + NADH + Trans Dodec 2 enoyl CoA  (cytosol)
   Genes: k141_104_50

3. 3 hydroxyacyl CoA dehydratase  3 hydroxydodecanoyl CoA, EC 4.2.1.17, 4.2.1.74
   (S)-3-Hydroxydodecanoyl-CoA ⇌ H2O + Trans Dodec 2 enoyl CoA  (cytosol)
   Genes: k141_64_39

4. Acyl-CoA dehydrogenase (hexadecanoyl-CoA)
   NAD+ + Palmitoyl-CoA (n-C16:0CoA) ⇌ H+ + Trans-Hexadec-2-enoyl-CoA + NADH  (cytosol)
   Genes: k141_104_50

5. 3 hydroxyacyl CoA dehydratase  3 hydroxybutanoyl CoA, EC 4.2.1.150, 4.2.1.17, 4.2.1.55
   S 3 Hydroxybutyryl CoA ⇌ Crotonoyl-CoA + H2O  (cytosol)
   Genes: k141_64_39

6. B-ketoacyl synthetase (n-C14:0), EC 2.3.1.41
   Acetyl-CoA + 17 H+ + 6 Malonyl CoA + 12 NADPH → 6 CO2 + 7 CoA + 5 H2O + 12 NADP+ + Tetradecanoate (n-C14:0)  (cytosol)
   Genes: (k141_29_97 and k141_88_147 and k141_98_17 and k141_98_440) or (k141_29_97 and k141_33_309 and k141_55_68 and k141_98_17 and k141_98_440)